One subsystem of KBase model GCF_000953655.1, a genome-scale metabolic model of Legionella hackeliae: 3 reactions and 3 genes.
The model file names no subsystems; reactions are grouped by the subsystem or pathway that their identifiers have in BiGG, VMH, KEGG or MetaCyc, so a group may be only a fragment of its pathway.

reaction | equation | compartment | EC | gene rule | PMID
H2Ot5 | H2O [cytosol] => H2O [extracellular space] | several | - | - | -
GLUt2 | L-Glutamate [extracellular space] + H+ [extracellular space] <=> L-Glutamate [cytosol] + H+ [cytosol] | several | - | LHA_RS09610 | -
L-lysine transport out via proton antiport reversible | L-Lysine [cytosol] + H+ [extracellular space] <=> L-Lysine [extracellular space] + H+ [cytosol] | several | - | LHA_RS15510 and LHA_RS00495 | -

Genes: LHA_RS09610, LHA_RS15510, LHA_RS00495

Subsystem: Transport, Vacuolar